Reactions with no subsystem in an organism or community that the file does not name (part 3 of 3)
Subsystem of Model Exported from COBRA Toolbox (emilpaulitz/PCM), a genome-scale metabolic model of an organism or community that the file does not name. It holds 722 reactions and 575 genes.

- prot_pool -> prot_G01178 in the chloroplast. usage_prot_G01178, encoded by ATSah_0_4G30570.
- prot_pool -> prot_G01190 in the chloroplast. usage_prot_G01190, encoded by ATSah_0_4G26580.
- prot_pool -> prot_G01194 in the chloroplast. usage_prot_G01194, encoded by ATSah_0_4G22580.
- prot_pool -> prot_G01206 in the chloroplast. usage_prot_G01206, encoded by ATSah_0_5G63020.
- prot_pool -> prot_G01207 in the chloroplast. usage_prot_G01207, encoded by ATSah_0_5G17960.
- prot_pool -> prot_G01208 in the chloroplast. usage_prot_G01208, encoded by ATSah_0_5G51280.
- prot_pool -> prot_G01213 in the chloroplast. usage_prot_G01213, encoded by ATSah_0_5G29620.
- prot_pool -> prot_G01216 in the chloroplast. usage_prot_G01216, encoded by ATSah_0_5G14710.
- prot_pool -> prot_G01217 in the chloroplast. usage_prot_G01217, encoded by ATSah_0_5G26180.
- prot_pool -> prot_G01218 in the chloroplast. usage_prot_G01218, encoded by ATSah_0_5G51810.
- prot_pool -> prot_G01221 in the chloroplast. usage_prot_G01221, encoded by ATSah_0_5G44670.
- prot_pool -> prot_G01231 in the chloroplast. usage_prot_G01231, encoded by ATSah_0_5G48710.
- prot_pool -> prot_G01232 in the chloroplast. usage_prot_G01232, encoded by ATSah_0_5G13690.
- prot_pool -> prot_G01241 in the chloroplast. usage_prot_G01241, encoded by ATSah_0_5G42530.
- prot_pool -> prot_G01243 in the chloroplast. usage_prot_G01243, encoded by ATSah_0_5G64640.
- prot_pool -> prot_G01245 in the chloroplast. usage_prot_G01245, encoded by ATSah_0_5G61460.
- prot_pool -> prot_G01248 in the chloroplast. usage_prot_G01248, encoded by ATSah_0_5G45010.
- prot_pool -> prot_G01252 in the chloroplast. usage_prot_G01252, encoded by ATSah_0_5G20950.
- prot_pool -> prot_G01253 in the chloroplast. usage_prot_G01253, encoded by ATSah_0_5G18470.
- prot_pool -> prot_G01258 in the chloroplast. usage_prot_G01258, encoded by ATSah_0_5G56550.
- prot_pool -> prot_G01259 in the chloroplast. usage_prot_G01259, encoded by ATSah_0_5G13410.
- prot_pool -> prot_G01260 in the chloroplast. usage_prot_G01260, encoded by ATSah_0_5G20060.
- prot_pool -> prot_G01263 in the chloroplast. usage_prot_G01263, encoded by ATSah_0_5G19160.
- prot_pool -> prot_G01278 in the chloroplast. usage_prot_G01278, encoded by ATSah_0_5G29260.
- prot_pool -> prot_G01284 in the chloroplast. usage_prot_G01284, encoded by ATSah_0_5G18640.
- prot_pool -> prot_G01285 in the chloroplast. usage_prot_G01285, encoded by ATSah_0_5G61680.
- prot_pool -> prot_G01292 in the chloroplast. usage_prot_G01292, encoded by ATSah_0_5G30900.
- prot_pool -> prot_G01296 in the chloroplast. usage_prot_G01296, encoded by ATSah_0_5G41460.
- prot_pool -> prot_G01313 in the chloroplast. usage_prot_G01313, encoded by ATSah_0_5G64330.
- prot_pool -> prot_G01320 in the chloroplast. usage_prot_G01320, encoded by ATSah_0_5G46910.
- prot_pool -> prot_G01322 in the chloroplast. usage_prot_G01322, encoded by ATSah_0_5G62420.
- prot_pool -> prot_G01326 in the chloroplast. usage_prot_G01326, encoded by ATSah_0_5G20940.
- prot_pool -> prot_G01335 in the chloroplast. usage_prot_G01335, encoded by ATSah_0_5G31020.
- prot_pool -> prot_G01348 in the chloroplast. usage_prot_G01348, encoded by ATSah_0_5G25560.
- prot_pool -> prot_G01349 in the chloroplast. usage_prot_G01349, encoded by ATSah_0_5G24840.
- prot_pool -> prot_G01359 in the chloroplast. usage_prot_G01359, encoded by ATSah_0_5G56110.
- prot_pool -> prot_G01368 in the chloroplast. usage_prot_G01368, encoded by ATSah_0_5G37600.
- prot_pool -> prot_G01377 in the chloroplast. usage_prot_G01377, encoded by ATSah_0_5G14320.
- prot_pool -> prot_G01381 in the chloroplast. usage_prot_G01381, encoded by ATSah_0_5G28340.
- prot_pool -> prot_G01382 in the chloroplast. usage_prot_G01382, encoded by ATSah_0_5G50160.
- prot_pool -> prot_G01384 in the chloroplast. usage_prot_G01384, encoded by ATSah_0_5G35610.
- prot_pool -> prot_G01385 in the chloroplast. usage_prot_G01385, encoded by ATSah_0_5G26720.
- prot_pool -> prot_G01402 in the chloroplast. usage_prot_G01402, encoded by ATSah_0_5G10230.
- prot_pool -> prot_G01404 in the chloroplast. usage_prot_G01404, encoded by ATSah_0_5G23890.
- prot_pool -> prot_G01406 in the chloroplast. usage_prot_G01406, encoded by ATSah_0_5G13010.
- prot_pool -> prot_G01411 in the chloroplast. usage_prot_G01411, encoded by ATSah_0_5G36340.
- prot_pool -> prot_G01416 in the chloroplast. usage_prot_G01416, encoded by ATSah_0_5G64400.
- prot_pool -> prot_G01418 in the chloroplast. usage_prot_G01418, encoded by ATSah_0_5G50930.
- prot_pool -> prot_G01420 in the chloroplast. usage_prot_G01420, encoded by ATSah_0_5G37610.
- prot_pool -> prot_G01423 in the chloroplast. usage_prot_G01423, encoded by ATSah_0_5G60930.
- prot_pool -> prot_G01424 in the chloroplast. usage_prot_G01424, encoded by ATSah_0_5G64760.
- prot_pool -> prot_G01431 in the chloroplast. usage_prot_G01431, encoded by ATSah_0_5G17450.
- prot_pool -> prot_G01437 in the chloroplast. usage_prot_G01437, encoded by ATSah_0_5G35400.
- prot_pool -> prot_G01440 in the chloroplast. usage_prot_G01440, encoded by ATSah_0_5G14330.
- prot_pool -> prot_G01441 in the chloroplast. usage_prot_G01441, encoded by ATSah_0_5G14450.
- prot_pool -> prot_G01449 in the chloroplast. usage_prot_G01449, encoded by ATSah_0_5G53130.
- prot_pool -> prot_G01454 in the chloroplast. usage_prot_G01454, encoded by ATSah_0_5G59600.
- prot_pool -> prot_G01465 in the chloroplast. usage_prot_G01465, encoded by ATSah_0_5G21110.
- prot_pool -> prot_G01466 in the chloroplast. usage_prot_G01466, encoded by ATSah_0_5G23240.
- prot_pool -> prot_G01469 in the chloroplast. usage_prot_G01469, encoded by ATSah_0_5G12440.
- prot_pool -> prot_G01470 in the chloroplast. usage_prot_G01470, encoded by ATSah_0_5G35780.
- prot_pool -> prot_G01475 in the chloroplast. usage_prot_G01475, encoded by ATSah_0_5G24040.
- prot_pool -> prot_G01478 in the chloroplast. usage_prot_G01478, encoded by ATSah_0_5G59770.
- Adenosine 5-triphosphate + Sedoheptulose 7-phosphate + 0.0380797 prot_G01478 -> Adenosine 5-diphosphate + H+, proton + Sedoheptulose 1,7-bisphosphate in the chloroplast. ATP:Sedoheptulose 7-phosphate 1-phosphotransferase (EC 2.7.1.11), encoded by ATSah_0_5G59770.
- prot_pool -> prot_G01479 in the chloroplast. usage_prot_G01479, encoded by ATSah_0_5G24080.
- prot_pool -> prot_G01484 in the chloroplast. usage_prot_G01484, encoded by ATSah_0_5G62160.
- prot_pool -> prot_G01499 in the chloroplast. usage_prot_G01499, encoded by ATSah_0_5G21230.
- prot_pool -> prot_G01508 in the chloroplast. usage_prot_G01508, encoded by ATSah_0_5G52570.
- prot_pool -> prot_G01514 in the chloroplast. usage_prot_G01514, encoded by ATSah_0_5G65240.
- prot_pool -> prot_G01522 in the chloroplast. usage_prot_G01522, encoded by ATSah_0_5G22570.
- prot_pool -> prot_G01525 in the chloroplast. usage_prot_G01525, encoded by ATSah_0_5G23900.
- prot_pool -> prot_G01550 in the chloroplast. usage_prot_G01550, encoded by ATSah_0_5G16960.
- prot_pool -> prot_G01552 in the chloroplast. usage_prot_G01552, encoded by ATSah_0_5G29630.
- prot_pool -> prot_G01558 in the chloroplast. usage_prot_G01558, encoded by ATSah_0_5G55260.
- prot_pool -> prot_G01561 in the chloroplast. usage_prot_G01561, encoded by ATSah_0_5G56480.
- prot_pool -> prot_G01563 in the chloroplast. usage_prot_G01563, encoded by ATSah_0_5G21430.
- prot_pool -> prot_G01565 in the chloroplast. usage_prot_G01565, encoded by ATSah_0_5G35310.
- prot_pool -> prot_G01571 in the chloroplast. usage_prot_G01571, encoded by ATSah_0_5G42560.
- prot_pool -> prot_G01576 in the chloroplast. usage_prot_G01576, encoded by ATSah_0_CG10390.
- prot_pool -> prot_G01577 in the chloroplast. usage_prot_G01577, encoded by ATSah_0_CG10790.
- prot_pool -> prot_G01578 in the chloroplast. usage_prot_G01578, encoded by ATSah_0_CG10500.
- prot_pool -> prot_G01579 in the chloroplast. usage_prot_G01579, encoded by ATSah_0_CG10480.
- prot_pool -> prot_G01580 in the chloroplast. usage_prot_G01580, encoded by ATSah_0_CG10690.
- prot_pool -> prot_G01584 in the chloroplast. usage_prot_G01584, encoded by ATSah_0_CG11790.
- prot_pool -> prot_G01585 in the chloroplast. usage_prot_G01585, encoded by ATSah_0_CG11390.
- prot_pool -> prot_G01586 in the chloroplast. usage_prot_G01586, encoded by ATSah_0_CG10800.
- prot_pool -> prot_G01590 in the chloroplast. usage_prot_G01590, encoded by ATSah_0_CG10220.
- prot_pool -> prot_G01591 in the chloroplast. usage_prot_G01591, encoded by ATSah_0_CG10990.
- prot_pool -> prot_G01600 in the chloroplast. usage_prot_G01600, encoded by ATSah_0_CG10840.
- prot_pool -> prot_G01601 in the chloroplast. usage_prot_G01601, encoded by ATSah_0_CG10260.
- prot_pool -> prot_G01605 in the chloroplast. usage_prot_G01605, encoded by ATSah_0_CG11840.
- prot_pool -> prot_G01606 in the chloroplast. usage_prot_G01606, encoded by ATSah_0_CG11090.
- prot_pool -> prot_G01613 in the chloroplast. usage_prot_G01613, encoded by ATSah_0_CG10710.
- prot_pool -> prot_G01622 in the chloroplast. usage_prot_G01622, encoded by ATSah_0_CG11240.
- prot_pool -> prot_G01623 in the chloroplast. usage_prot_G01623, encoded by ATSah_0_CG10560.
- prot_pool -> prot_G01636 in the chloroplast. usage_prot_G01636, encoded by ATSah_0_CG11410.
- prot_pool -> prot_G01637 in the chloroplast. usage_prot_G01637, encoded by ATSah_0_CG10980.
- prot_pool -> prot_G01638 in the chloroplast. usage_prot_G01638, encoded by ATSah_0_CG10170.
- prot_pool -> prot_G01640 in the chloroplast. usage_prot_G01640, encoded by ATSah_0_CG10820.
- prot_pool -> prot_G01641 in the chloroplast. usage_prot_G01641, encoded by ATSah_0_CG11520.
- prot_pool -> prot_G01644 in the chloroplast. usage_prot_G01644, encoded by ATSah_0_CG11780.
- prot_pool -> prot_G01649 in the chloroplast. usage_prot_G01649, encoded by ATSah_0_CG10780.
- prot_pool -> prot_G01650 in the chloroplast. usage_prot_G01650, encoded by ATSah_0_CG11250.
- prot_pool -> prot_G01653 in the chloroplast. usage_prot_G01653, encoded by ATSah_0_CG10680.
- prot_pool -> prot_G01655 in the chloroplast. usage_prot_G01655, encoded by ATSah_0_CG10520.
- prot_pool -> prot_G01660 in the chloroplast. usage_prot_G01660, encoded by ATSah_0_CG10050.
- prot_pool -> prot_G01662 in the chloroplast. usage_prot_G01662, encoded by ATSah_0_CG10150.
- prot_pool -> prot_G01667 in the chloroplast. usage_prot_G01667, encoded by ATSah_0_CG10810.
- prot_pool -> prot_G01669 in the chloroplast. usage_prot_G01669, encoded by ATSah_0_CG10270.
- prot_pool -> prot_G01671 in the chloroplast. usage_prot_G01671, encoded by ATSah_0_CG10510.
- prot_pool -> prot_G01673 in the chloroplast. usage_prot_G01673, encoded by ATSah_0_CG11100.
- prot_pool -> prot_G01676 in the chloroplast. usage_prot_G01676, encoded by ATSah_0_CG10640.
- prot_pool -> prot_G01678 in the chloroplast. usage_prot_G01678, encoded by ATSah_0_CG10740.
- prot_pool -> prot_G01681 in the chloroplast. usage_prot_G01681, encoded by ATSah_0_CG10340.
- prot_pool -> prot_G01682 in the chloroplast. usage_prot_G01682, encoded by ATSah_0_CG10350.
- prot_pool -> prot_G01687 in the chloroplast. usage_prot_G01687, encoded by ATSah_0_CG10590.
- prot_pool -> prot_G01688 in the chloroplast. usage_prot_G01688, encoded by ATSah_0_CG10650.
- prot_pool -> prot_G01690 in the chloroplast. usage_prot_G01690, encoded by ATSah_0_CG10700.
- prot_pool -> prot_G01691 in the chloroplast. usage_prot_G01691, encoded by ATSah_0_CG10300.
- prot_pool -> prot_G01693 in the chloroplast. usage_prot_G01693, encoded by ATSah_0_CG11420.
- prot_pool -> prot_G01697 in the chloroplast. usage_prot_G01697, encoded by ATSah_0_CG10280.
- prot_pool -> prot_G01701 in the chloroplast. usage_prot_G01701, encoded by ATSah_0_CG10890.
- prot_pool -> prot_G01704 in the chloroplast. usage_prot_G01704, encoded by ATSah_0_CG10040.
- prot_pool -> prot_G01708 in the chloroplast. usage_prot_G01708, encoded by ATSah_0_CG10060.
- prot_pool -> prot_G01710 in the chloroplast. usage_prot_G01710, encoded by ATSah_0_CG10290.
- prot_pool -> prot_G01712 in the chloroplast. usage_prot_G01712, encoded by ATSah_0_CG10880.
- prot_pool -> prot_G01714 in the chloroplast. usage_prot_G01714, encoded by ATSah_0_CG11580.
- prot_pool -> prot_G01715 in the chloroplast. usage_prot_G01715, encoded by ATSah_0_CG11400.
- prot_pool -> prot_G01716 in the chloroplast. usage_prot_G01716, encoded by ATSah_0_CG10160.
- prot_pool -> prot_G01719 in the chloroplast. usage_prot_G01719, encoded by ATSah_0_CG11620.
- prot_pool -> prot_G01720 in the chloroplast. usage_prot_G01720, encoded by ATSah_0_CG10720.
- prot_pool -> prot_G01722 in the chloroplast. usage_prot_G01722, encoded by ATSah_0_CG10620.
- prot_pool -> prot_G01727 in the chloroplast. usage_prot_G01727, encoded by ATSah_0_CG10400.
- prot_pool -> prot_G01728 in the chloroplast. usage_prot_G01728, encoded by ATSah_0_CG10580.
- prot_pool -> prot_G01735 in the chloroplast. usage_prot_G01735, encoded by ATSah_0_CG10440.
- prot_pool -> prot_G01736 in the chloroplast. usage_prot_G01736, encoded by ATSah_0_CG10730.
- prot_pool -> prot_G01737 in the chloroplast. usage_prot_G01737, encoded by ATSah_0_CG10660.
- prot_pool -> prot_G01748 in the chloroplast. usage_prot_G01748, encoded by ATSah_0_CG10210.
- prot_pool -> prot_O04921 in the chloroplast. usage_prot_O04921, encoded by At2g30390.
- prot_pool -> prot_O22229 in the chloroplast. usage_prot_O22229, encoded by At2g41680.
- prot_pool -> prot_O22682 in the chloroplast. usage_prot_O22682, encoded by At3g03630.
- prot_pool -> prot_O23141 in the chloroplast. usage_prot_O23141, encoded by At4g34710.
- prot_pool -> prot_O23247 in the chloroplast. usage_prot_O23247, encoded by At4g26300.
- prot_pool -> prot_O23324 in the chloroplast. usage_prot_O23324, encoded by At4g14680.
- prot_pool -> prot_O23553 in the chloroplast. usage_prot_O23553, encoded by At4g17090.
- prot_pool -> prot_O48593 in the chloroplast. usage_prot_O48593, encoded by At4g17300.
- prot_pool -> prot_O48741 in the chloroplast. usage_prot_O48741, encoded by At1g03630.
- prot_pool -> prot_O48782 in the chloroplast. usage_prot_O48782, encoded by At2g26670.
- prot_pool -> prot_O49196 in the chloroplast. usage_prot_O49196, encoded by At4g39940.
- prot_pool -> prot_O49203 in the chloroplast. usage_prot_O49203, encoded by At4g11010.
- prot_pool -> prot_O49675 in the chloroplast. usage_prot_O49675, encoded by At4g19170.
- 15-cis-Phytoene + 2 Plastoquinone-9 + 0.213795 prot_O49675 -> 9,9'-dicis-zeta-Carotene + 2 Plastoquinol-9 in the chloroplast. R07510 (EC 1.14.99.-), encoded by At4g19170. Imported from aragem model, gpr from Uniprot; Modified to account for stoichiometry; Mechanism unknown
- prot_pool -> prot_O64903 in the chloroplast. usage_prot_O64903, encoded by At5g63310.
- prot_pool -> prot_O65572 in the chloroplast. usage_prot_O65572, encoded by At3g63520.
- 15-cis-Phytoene + 2 Plastoquinone-9 + 0.625033 prot_O65572 -> 9,9'-dicis-zeta-Carotene + 2 Plastoquinol-9 in the chloroplast. R07510 (EC 1.14.99.-), encoded by At3g63520. Imported from aragem model, gpr from Uniprot; Modified to account for stoichiometry; Mechanism unknown
- prot_pool -> prot_O82392 in the chloroplast. usage_prot_O82392, encoded by At2g29630.
- prot_pool -> prot_P0DI07 in the chloroplast. usage_prot_P0DI07, encoded by At1g71920.
- prot_pool -> prot_P21218 in the chloroplast. usage_prot_P21218, encoded by At4g27440.
- prot_pool -> prot_P25853 in the chloroplast. usage_prot_P25853, encoded by At4g15210.
- prot_pool -> prot_P31166 in the chloroplast. usage_prot_P31166, encoded by At1g27450.
- prot_pool -> prot_P34802 in the chloroplast. usage_prot_P34802, encoded by At4g36810.
- prot_pool -> prot_P37271 in the chloroplast. usage_prot_P37271, encoded by At5g17230.
- 2 Geranylgeranyl_diphosphate + 248.688 prot_P37271 -> 2 Diphosphate, Pyrophosphate + all-trans-Phytoene in the chloroplast. geranylgeranyl-diphosphate:geranylgeranyl-diphosphate geranylgeranyltransferase (EC 2.5.1.32), encoded by At5g17230. Imported from aragem model, gpr from Uniprot
- prot_pool -> prot_P42043 in the chloroplast. usage_prot_P42043, encoded by At5g26030.
- prot_pool -> prot_P46248 in the chloroplast. usage_prot_P46248, encoded by At4g31990.
- prot_pool -> prot_P46416 in the chloroplast. usage_prot_P46416, encoded by At5g27380.
- prot_pool -> prot_P46644 in the chloroplast. usage_prot_P46644, encoded by At5g11520.
- prot_pool -> prot_P47999 in the chloroplast. usage_prot_P47999, encoded by At2g43750.
- prot_pool -> prot_P52422 in the chloroplast. usage_prot_P52422, encoded by At1g31220.
- prot_pool -> prot_P53780 in the chloroplast. usage_prot_P53780, encoded by At3g57050.
- prot_pool -> prot_P55217 in the chloroplast. usage_prot_P55217, encoded by At3g01120.
- prot_pool -> prot_P55230 in the chloroplast. usage_prot_P55230, encoded by At1g27680.
- prot_pool -> prot_P56759 in the chloroplast. usage_prot_P56759, encoded by AtCg00130.
- prot_pool -> prot_P56761 in the chloroplast. usage_prot_P56761, encoded by AtCg00270.
- prot_pool -> prot_P56765 in the chloroplast. usage_prot_P56765, encoded by AtCg00500.
- prot_pool -> prot_P56768 in the chloroplast. usage_prot_P56768, encoded by AtCg00510.
- prot_pool -> prot_P56769 in the chloroplast. usage_prot_P56769, encoded by AtCg00630.
- prot_pool -> prot_P56779 in the chloroplast. usage_prot_P56779, encoded by AtCg00580.
- prot_pool -> prot_P56781 in the chloroplast. usage_prot_P56781, encoded by AtCg00550.
- prot_pool -> prot_P56782 in the chloroplast. usage_prot_P56782, encoded by AtCg00070.
- prot_pool -> prot_P56790 in the chloroplast. usage_prot_P56790, encoded by AtCg00300.
- prot_pool -> prot_P60129 in the chloroplast. usage_prot_P60129, encoded by AtCg00560.
- prot_pool -> prot_P61839 in the chloroplast. usage_prot_P61839, encoded by AtCg00690.
- prot_pool -> prot_P62090 in the chloroplast. usage_prot_P62090, encoded by AtCg01060.
- prot_pool -> prot_P62095 in the chloroplast. usage_prot_P62095, encoded by AtCg00570.
- prot_pool -> prot_P62100 in the chloroplast. usage_prot_P62100, encoded by AtCg00080.
- prot_pool -> prot_P62109 in the chloroplast. usage_prot_P62109, encoded by AtCg00220.
- prot_pool -> prot_P62113 in the chloroplast. usage_prot_P62113, encoded by AtCg00700.
- prot_pool -> prot_P93740 in the chloroplast. usage_prot_P93740, encoded by At2g42070.
- prot_pool -> prot_P93832 in the chloroplast. usage_prot_P93832, encoded by At1g80560.
- prot_pool -> prot_P93836 in the chloroplast. usage_prot_P93836, encoded by At1g06570.
- prot_pool -> prot_Q00917 in the chloroplast. usage_prot_Q00917, encoded by At5g49190.
- prot_pool -> prot_Q0WUA3 in the chloroplast. usage_prot_Q0WUA3, encoded by At1g60600.
- prot_pool -> prot_Q0WWW9 in the chloroplast. usage_prot_Q0WWW9, encoded by At5g59250.
- prot_pool -> prot_Q15KI9 in the chloroplast. usage_prot_Q15KI9, encoded by At1g68890/At1g68900.
- prot_pool -> prot_Q1ACB3 in the chloroplast. usage_prot_Q1ACB3, encoded by At3g11945.
- prot_pool -> prot_Q1H537 in the chloroplast. usage_prot_Q1H537, encoded by At5g18660.
- prot_pool -> prot_Q38802 in the chloroplast. usage_prot_Q38802, encoded by At4g02780.
- prot_pool -> prot_Q38814 in the chloroplast. usage_prot_Q38814, encoded by At5g54770.
- prot_pool -> prot_Q38932 in the chloroplast. usage_prot_Q38932, encoded by At5g57030.
- prot_pool -> prot_Q38933 in the chloroplast. usage_prot_Q38933, encoded by At3g10230.
- prot_pool -> prot_Q39101 in the chloroplast. usage_prot_Q39101, encoded by At5g01600.
- prot_pool -> prot_Q39249 in the chloroplast. usage_prot_Q39249, encoded by At1g08550.
- 2 Ascorbate + Violaxanthin + 0.0157742 prot_Q39249 -> 2 H2O, water + 2 Dehydroascorbate + Zeaxanthin in the chloroplast. violaxanthin:ascorbate oxidoreductase (EC 1.23.5.1), encoded by At1g08550. Imported from aragem model, gpr from Uniprot
- prot_pool -> prot_Q3ED65 in the chloroplast. usage_prot_Q3ED65, encoded by At1g23360.
- prot_pool -> prot_Q3KTM0 in the chloroplast. usage_prot_Q3KTM0, encoded by At5g49740.
- NADH + 2 Fe3+ + 1.73099 prot_Q3KTM0 -> H+, proton + 2 Fe2+ + NAD+ in the chloroplast. Fe2+:NAD+ oxidoreductase; (EC 1.16.1.7), encoded by At5g49740. Imported from aragem model, gpr from Uniprot
- prot_pool -> prot_Q42536 in the chloroplast. usage_prot_Q42536, encoded by At5g54190.
- prot_pool -> prot_Q42561 in the chloroplast. usage_prot_Q42561, encoded by At3g25110.
- prot_pool -> prot_Q42601 in the chloroplast. usage_prot_Q42601, encoded by At1g29900.
- prot_pool -> prot_Q43295 in the chloroplast. usage_prot_Q43295, encoded by At2g14750.
- prot_pool -> prot_Q43870 in the chloroplast. usage_prot_Q43870, encoded by At1g19920.
- prot_pool -> prot_Q56X52 in the chloroplast. usage_prot_Q56X52, encoded by At4g22260.
- prot_pool -> prot_Q56Y42 in the chloroplast. usage_prot_Q56Y42, encoded by At5g53580.
- prot_pool -> prot_Q5M731 in the chloroplast. usage_prot_Q5M731, encoded by At1g22940.
- prot_pool -> prot_Q66WT5 in the chloroplast. usage_prot_Q66WT5, encoded by At4g11910.
- prot_pool -> prot_Q6NPM8 in the chloroplast. usage_prot_Q6NPM8, encoded by At4g39120.
- prot_pool -> prot_Q76FS5 in the chloroplast. usage_prot_Q76FS5, encoded by At1g17050.
- prot_pool -> prot_Q7X9V3 in the chloroplast. usage_prot_Q7X9V3, encoded by At1g32070.
- prot_pool -> prot_Q7XA78 in the chloroplast. usage_prot_Q7XA78, encoded by At1g03055.
- prot_pool -> prot_Q7XJM2 in the chloroplast. usage_prot_Q7XJM2, encoded by At2g44990.
- prot_pool -> prot_Q84JF0 in the chloroplast. usage_prot_Q84JF0, encoded by At5g67520.
- prot_pool -> prot_Q84JF4 in the chloroplast. usage_prot_Q84JF4, encoded by At2g22910.
- prot_pool -> prot_Q84R11 in the chloroplast. usage_prot_Q84R11, encoded by At3g17470.
- prot_pool -> prot_Q84UV0 in the chloroplast. usage_prot_Q84UV0, encoded by At1g61680.
- prot_pool -> prot_Q8GUN2 in the chloroplast. usage_prot_Q8GUN2, encoded by At3g56490.
- prot_pool -> prot_Q8GXR9 in the chloroplast. usage_prot_Q8GXR9, encoded by At5g08740.
- prot_pool -> prot_Q8L493 in the chloroplast. usage_prot_Q8L493, encoded by At5g57850.
- prot_pool -> prot_Q8L785 in the chloroplast. usage_prot_Q8L785, encoded by At3g48110.
- prot_pool -> prot_Q8LAH8 in the chloroplast. usage_prot_Q8LAH8, encoded by At4g23900.
- prot_pool -> prot_Q8LDU4 in the chloroplast. usage_prot_Q8LDU4, encoded by At4g37000.
- prot_pool -> prot_Q8LE52 in the chloroplast. usage_prot_Q8LE52, encoded by At5g16710.
- prot_pool -> prot_Q8RUF8 in the chloroplast. usage_prot_Q8RUF8, encoded by At5g12040.
- prot_pool -> prot_Q8RWT8 in the chloroplast. usage_prot_Q8RWT8, encoded by At1g11870.
- prot_pool -> prot_Q8RX72 in the chloroplast. usage_prot_Q8RX72, encoded by At4g30910.
- prot_pool -> prot_Q8RXE9 in the chloroplast. usage_prot_Q8RXE9, encoded by At2g25840.
- prot_pool -> prot_Q8RXK8 in the chloroplast. usage_prot_Q8RXK8, encoded by At5g49030.
- prot_pool -> prot_Q8RYE9 in the chloroplast. usage_prot_Q8RYE9, encoded by At2g33255.
- prot_pool -> prot_Q8S948 in the chloroplast. usage_prot_Q8S948, encoded by At1g78510.
- prot_pool -> prot_Q8VWJ1 in the chloroplast. usage_prot_Q8VWJ1, encoded by At2g18950.
- prot_pool -> prot_Q8VY26 in the chloroplast. usage_prot_Q8VY26, encoded by At4g32810.
- prot_pool -> prot_Q8VY77 in the chloroplast. usage_prot_Q8VY77, encoded by At1g27695.
- prot_pool -> prot_Q8VYJ1 in the chloroplast. usage_prot_Q8VYJ1, encoded by At1g30520.
- prot_pool -> prot_Q8VYW2 in the chloroplast. usage_prot_Q8VYW2, encoded by At5g18670.
- prot_pool -> prot_Q8W033 in the chloroplast. usage_prot_Q8W033, encoded by At4g34240.
- prot_pool -> prot_Q8W593 in the chloroplast. usage_prot_Q8W593, encoded by At1g67280.
- prot_pool -> prot_Q93Z53 in the chloroplast. usage_prot_Q93Z53, encoded by At1g32440.
- prot_pool -> prot_Q944P7 in the chloroplast. usage_prot_Q944P7, encoded by At4g30920.
- prot_pool -> prot_Q94A82 in the chloroplast. usage_prot_Q94A82, encoded by At5g20070.
- prot_pool -> prot_Q94AF2 in the chloroplast. usage_prot_Q94AF2, encoded by At5g19150.
- prot_pool -> prot_Q94F00 in the chloroplast. usage_prot_Q94F00, encoded by At1g31190.
- prot_pool -> prot_Q94FY7 in the chloroplast. usage_prot_Q94FY7, encoded by At4g32770.
- prot_pool -> prot_Q94JM2 in the chloroplast. usage_prot_Q94JM2, encoded by At3g06200.
- prot_pool -> prot_Q9C524 in the chloroplast. usage_prot_Q9C524, encoded by At1g66430.
- prot_pool -> prot_Q9C5U8 in the chloroplast. usage_prot_Q9C5U8, encoded by At5g63890.
- prot_pool -> prot_Q9C666 in the chloroplast. usage_prot_Q9C666, encoded by At1g26220.
- prot_pool -> prot_Q9C9L4 in the chloroplast. usage_prot_Q9C9L4, encoded by At1g69720.
- prot_pool -> prot_Q9CA67 in the chloroplast. usage_prot_Q9CA67, encoded by At1g74470.
- prot_pool -> prot_Q9FFC7 in the chloroplast. usage_prot_Q9FFC7, encoded by At5g22800.
- prot_pool -> prot_Q9FK88 in the chloroplast. usage_prot_Q9FK88, encoded by At5g22510.
- prot_pool -> prot_Q9FKS0 in the chloroplast. usage_prot_Q9FKS0, encoded by At5g40870.
- prot_pool -> prot_Q9FLW9 in the chloroplast. usage_prot_Q9FLW9, encoded by At5g52920.
- prot_pool -> prot_Q9FMT1 in the chloroplast. usage_prot_Q9FMT1, encoded by At5g14200.
- prot_pool -> prot_Q9FN41 in the chloroplast. usage_prot_Q9FN41, encoded by At5g53850.
- prot_pool -> prot_Q9FYC2 in the chloroplast. usage_prot_Q9FYC2, encoded by At3g44880.
- prot_pool -> prot_Q9FYR6 in the chloroplast. usage_prot_Q9FYR6, encoded by At5g52520.
- prot_pool -> prot_Q9LHR4 in the chloroplast. usage_prot_Q9LHR4, encoded by At3g32040.
- prot_pool -> prot_Q9LI77 in the chloroplast. usage_prot_Q9LI77, encoded by At3g25660.
- prot_pool -> prot_Q9LIA0 in the chloroplast. usage_prot_Q9LIA0, encoded by At3g29430.
- prot_pool -> prot_Q9LIK0 in the chloroplast. usage_prot_Q9LIK0, encoded by At3g22960.
- prot_pool -> prot_Q9LIK9 in the chloroplast. usage_prot_Q9LIK9, encoded by At3g22890.
- prot_pool -> prot_Q9LJE2 in the chloroplast. usage_prot_Q9LJE2, encoded by At3g13490.
- prot_pool -> prot_Q9LK34 in the chloroplast. usage_prot_Q9LK34, encoded by At3g27190.
- prot_pool -> prot_Q9LMR3 in the chloroplast. usage_prot_Q9LMR3, encoded by At1g15710.
- prot_pool -> prot_Q9LQC0 in the chloroplast. usage_prot_Q9LQC0, encoded by At1g58300.
- prot_pool -> prot_Q9LRR0 in the chloroplast. usage_prot_Q9LRR0, encoded by At3g14510.
- prot_pool -> prot_Q9LSA9 in the chloroplast. usage_prot_Q9LSA9, encoded by At3g18680.
- prot_pool -> prot_Q9LTX3 in the chloroplast. usage_prot_Q9LTX3, encoded by At5g49970.
- prot_pool -> prot_Q9LUD9 in the chloroplast. usage_prot_Q9LUD9, encoded by At3g14550.
- prot_pool -> prot_Q9LUE1 in the chloroplast. usage_prot_Q9LUE1, encoded by At3g14530.
- prot_pool -> prot_Q9LV03 in the chloroplast. usage_prot_Q9LV03, encoded by At5g53460.
- prot_pool -> prot_Q9LVI9 in the chloroplast. usage_prot_Q9LVI9, encoded by At3g17810.
- prot_pool -> prot_Q9LVJ3 in the chloroplast. usage_prot_Q9LVJ3, encoded by At3g14050.
- prot_pool -> prot_Q9LY74 in the chloroplast. usage_prot_Q9LY74, encoded by At3g63410.
- prot_pool -> prot_Q9LYN2 in the chloroplast. usage_prot_Q9LYN2, encoded by At3g56090.
- prot_pool -> prot_Q9M2T9 in the chloroplast. usage_prot_Q9M2T9, encoded by At3g55400.
- prot_pool -> prot_Q9M336 in the chloroplast. usage_prot_Q9M336, encoded by At3g53900.
- prot_pool -> prot_Q9M591 in the chloroplast. usage_prot_Q9M591, encoded by At3g56940.
- prot_pool -> prot_Q9M876 in the chloroplast. usage_prot_Q9M876, encoded by At3g02660.
- prot_pool -> prot_Q9M903 in the chloroplast. usage_prot_Q9M903, encoded by At3g06960.
- prot_pool -> prot_Q9M9V6 in the chloroplast. usage_prot_Q9M9V6, encoded by At1g18870.
- prot_pool -> prot_Q9M9Y8 in the chloroplast. usage_prot_Q9M9Y8, encoded by At1g06820.
- prot_pool -> prot_Q9S756 in the chloroplast. usage_prot_Q9S756, encoded by At2g40300.
- prot_pool -> prot_Q9S795 in the chloroplast. usage_prot_Q9S795, encoded by At1g74920.
- prot_pool -> prot_Q9S7D8 in the chloroplast. usage_prot_Q9S7D8, encoded by At5g43780.
- prot_pool -> prot_Q9S7H8 in the chloroplast. usage_prot_Q9S7H8, encoded by At1g74710.
- prot_pool -> prot_Q9SA14 in the chloroplast. usage_prot_Q9SA14, encoded by At1g31180.
- prot_pool -> prot_Q9SAC0 in the chloroplast. usage_prot_Q9SAC0, encoded by At1g10830.
- prot_pool -> prot_Q9SAK2 in the chloroplast. usage_prot_Q9SAK2, encoded by At1g79460.
- prot_pool -> prot_Q9SCY0 in the chloroplast. usage_prot_Q9SCY0, encoded by At5g51820.
- prot_pool -> prot_Q9SD76 in the chloroplast. usage_prot_Q9SD76, encoded by At3g46970.
- prot_pool -> prot_Q9SI64 in the chloroplast. usage_prot_Q9SI64, encoded by At2g16500.
- prot_pool -> prot_Q9SIE1 in the chloroplast. usage_prot_Q9SIE1, encoded by At2g22250.
- prot_pool -> prot_Q9SJ89 in the chloroplast. usage_prot_Q9SJ89, encoded by At2g04700.
- prot_pool -> prot_Q9SLA8 in the chloroplast. usage_prot_Q9SLA8, encoded by At2g05990.
- prot_pool -> prot_Q9SNY3 in the chloroplast. usage_prot_Q9SNY3, encoded by At5g66280.
- prot_pool -> prot_Q9SR43 in the chloroplast. usage_prot_Q9SR43, encoded by At3g09150.
- prot_pool -> prot_Q9SRL5 in the chloroplast. usage_prot_Q9SRL5, encoded by At3g11050.
- prot_pool -> prot_Q9SV64 in the chloroplast. usage_prot_Q9SV64, encoded by At4g13050.
- prot_pool -> prot_Q9SV68 in the chloroplast. usage_prot_Q9SV68, encoded by At4g13010.
- prot_pool -> prot_Q9SYH1 in the chloroplast. usage_prot_Q9SYH1, encoded by At1g54130.
- prot_pool -> prot_Q9SZ54 in the chloroplast. usage_prot_Q9SZ54, encoded by At4g31870.
- prot_pool -> prot_Q9SZ63 in the chloroplast. usage_prot_Q9SZ63, encoded by At4g11980.
- prot_pool -> prot_Q9SZR0 in the chloroplast. usage_prot_Q9SZR0, encoded by At4g29890.
- prot_pool -> prot_Q9ZPF5 in the chloroplast. usage_prot_Q9ZPF5, encoded by At4g08870.
- prot_pool -> prot_Q9ZSK1 in the chloroplast. usage_prot_Q9ZSK1, encoded by At1g64970.
- prot_pool -> prot_Q9ZU77 in the chloroplast. usage_prot_Q9ZU77, encoded by At2g18620.
- prot_pool -> prot_Q9ZUC1 in the chloroplast. usage_prot_Q9ZUC1, encoded by At1g23740.
- prot_pool -> prot_Q9ZUR7 in the chloroplast. usage_prot_Q9ZUR7, encoded by At2g37500.
- prot_pool -> prot_standard in the chloroplast. usage_prot_standard, encoded by std.
- L-Valine + (S)-3-Methyl-2-oxopentanoic acid + 0.447002 prot_standard -> H+, proton + L-Isoleucine + 3-Methyl-2-oxobutanoate in the chloroplast. valine:(S)-3-methyl-2-oxopentanoate aminotransferase (EC 2.6.1.32), no gene assigned. Evidence and GPR from Uniprot or BRENDA
- FADH2 + NAD+ + 0.447002 prot_standard -> NADH + FAD; Flavin adenine dinucleotide + H+, proton in the chloroplast. FADH2:NAD+ oxidoreductase (EC 1.5.1.36, 1.5.1.37, 1.5.1.45), no gene assigned. Added for modeling purpose. Some way of activating FAD must be present